One subsystem of starting_model (opencobra/cobratoolbox), a genome-scale metabolic model of Homo sapiens: 12 reactions and 13 genes.

1. Alanine---glyoxylate aminotransferase, EC 2.6.1.44
   L-alanine + Glyoxylate → pyruvate + Glycine  (mitochondrion)
   Genes: (AGXT2) or (ETNPPL)

2. Alanine---glyoxylate aminotransferase, glyoxysome, EC 2.6.1.44
   L-alanine + Glyoxylate → Glycine + pyruvate  (peroxisome)
   Genes: AGXT

3. Alanine racemase, EC 5.1.1.1
   L-alanine ⇌ D-alanine  (cytosol)
   Genes: PLPBP

4. L-asparaginase (mitochondrial), EC 3.5.1.1, 3.5.1.38, 3.5.5.4
   H2O + L-asparagine → L-aspartate(1-) + Ammonium  (mitochondrion)
   Genes: ASRGL1

5. Aspartate N-acetyltransferase, mitochondrial, EC 2.3.1.17
   L-aspartate(1-) + Acetyl-CoA → H+ + CoA + N-acetyl-L-aspartate(2-)  (mitochondrion)

6. Aspartate transaminase, EC 2.6.1.1
   2-Oxoglutarate + L-aspartate(1-) ⇌ L-glutamate(1-) + Oxaloacetate  (mitochondrion)
   Genes: GOT2

7. D-aspartate oxidase, peroxisomal, EC 1.4.3.1, 1.4.3.15
   O2 + H2O + D-aspartate(1-) → Hydrogen peroxide + Ammonium + Oxaloacetate  (peroxisome)
   Genes: (DDO) or (DDO)

8. N-Acetyl-L-aspartate amidohydrolase, EC 3.5.1.14, 3.5.1.15
   H2O + N-acetyl-L-aspartate(2-) → L-aspartate(1-) + Acetate  (cytosol)
   Genes: (ASPA) or (ACY3)

9. Argininosuccinate synthase, EC 6.3.4.5
   ATP(4-) + L-aspartate(1-) + L-citrulline → H+ + AMP + Diphosphate + N(omega)-(L-Arginino)succinate  (cytosol)
   Genes: (ASS1) or (ASS1)

10. Argininosuccinate lyase, EC 4.3.2.1
   N(omega)-(L-Arginino)succinate ⇌ Fumarate + L-argininium(1+)  (cytosol)
   Genes: ASL

11. Asparagine synthase (glutamine-hydrolysing), EC 6.3.5.4
   H2O + ATP(4-) + L-aspartate(1-) + L-glutamine → H+ + L-glutamate(1-) + AMP + Diphosphate + L-asparagine  (cytosol)
   Genes: (ASNS) or (ASNS) or (ASNS)

12. Aspartate transaminase, EC 2.6.1.1
   2-Oxoglutarate + L-aspartate(1-) ⇌ L-glutamate(1-) + Oxaloacetate  (cytosol)
   Genes: GOT1

Subsystem: Alanine and Aspartate Metabolism